SRR9275479.asm1 (Gibbons-Lab/2021_microbiome_course_data): Transport
Organism: an organism or community that the file does not name
168 reactions and 112 genes.
The model file names no subsystems; reactions are grouped by the subsystem or pathway that their identifiers have in BiGG, VMH, KEGG or MetaCyc, so a group may be only a fragment of its pathway.

- 2-Phosphoglycolate [extracellular space] + H+ [extracellular space] ⇌ 2-Phosphoglycolate [cytosol] + H+ [cytosol]. 2 Phosphoglycolate transport inout via proton symport, no gene assigned.
- 3 methylbutanoic acid [cytosol] + H+ [cytosol] ⇌ 3 methylbutanoic acid [extracellular space] + H+ [extracellular space]. 3 methylbutanoic acid transport H symport, no gene assigned.
- 4-Hydroxy-benzyl alcohol [extracellular space] ⇌ 4-Hydroxy-benzyl alcohol [cytosol]. MNXR68734, no gene assigned.
- Trans 4 Hydroxy L proline [extracellular space] ⇌ Trans 4 Hydroxy L proline [cytosol]. Trans-4-Hydroxy-L-proline transport (transport mechanism unknown - evidence from biolog data), no gene assigned.
- Acetoacetate [extracellular space] ⇌ Acetoacetate [cytosol]. Acetoacetate transport (transport mechanism unknown - evidence from biolog data), no gene assigned.
- N-Acetyl-D-glucosamine [extracellular space] + Phosphoenolpyruvate [cytosol] → N-Acetyl-D-glucosamine 6-phosphate [cytosol] + Pyruvate [cytosol]. N-Acetyl-D-glucosamine transport via PEP:Pyr PTS, encoded by k141_28_265 or k141_35_168 or (k141_28_265 and k141_35_168).
- D-Galactose [extracellular space] + Phosphoenolpyruvate [cytosol] ⇌ D-Galactose 6-phosphate [cytosol] + Pyruvate [cytosol]. Galactose transport via PTS, encoded by k141_35_168.
- L-Alanine [extracellular space] + ATP [cytosol] + H2O [cytosol] → ADP [cytosol] + L-Alanine [cytosol] + H+ [cytosol] + Phosphate [cytosol]. L-alanine transport via ABC system, encoded by k141_15_41 or k141_28_153 or k141_28_49 or k141_28_50 or (k141_28_181 and k141_28_182 and k141_28_183 and k141_28_184 and k141_28_185).
- Arbutin [extracellular space] + Phosphoenolpyruvate [cytosol] → Arbutin 6-phosphate [cytosol] + Pyruvate [cytosol]. Arbutin transport via PEPPyr PTS, encoded by k141_35_168 or (k141_28_265 and k141_35_168).
- L-Arabinose [extracellular space] + ATP [cytosol] + H2O [cytosol] → ADP [cytosol] + L-Arabinose [cytosol] + H+ [cytosol] + Phosphate [cytosol]. L-arabinose transport via ABC system (EC 3.6.3.17), encoded by k141_18_5 and k141_18_50.
- L-Arabinose [extracellular space] + H+ [extracellular space] → L-Arabinose [cytosol] + H+ [cytosol]. L-arabinose transport via proton symport, encoded by k141_18_42 or k141_18_51 or k141_30_16.
- L-Ascorbate [extracellular space] + Phosphoenolpyruvate [cytosol] → L-ascorbate-6-phosphate [cytosol] + Pyruvate [cytosol]. L-ascorbate transport via PEP:Pyr PTS, encoded by k141_35_168.
- L-Aspartate [extracellular space] + ATP [cytosol] + H2O [cytosol] → ADP [cytosol] + L-Aspartate [cytosol] + H+ [cytosol] + Phosphate [cytosol]. L-aspartate transport via ABC system (EC 3.6.3.21), encoded by k141_15_41 or k141_28_153 or k141_28_48 or k141_28_49 or k141_28_50 or (k141_28_49 and k141_28_50).
- Beta-Alanine [extracellular space] + H+ [extracellular space] → Beta-Alanine [cytosol] + H+ [cytosol]. Beta Alanine transport in via proton symport, encoded by k141_11_18 or k141_19_4.
- ATP [cytosol] + Biotin [extracellular space] + H2O [cytosol] → ADP [cytosol] + Biotin [cytosol] + H+ [cytosol] + Phosphate [cytosol]. Biotin ABC transporter, encoded by k141_28_27 and k141_32_204.
- ATP [cytosol] + Calcium [cytosol] + H2O [cytosol] → ADP [cytosol] + Calcium [extracellular space] + H+ [cytosol] + Phosphate [cytosol]. Calcium efflux  via ABC system (EC 3.6.3.8), encoded by k141_18_13.
- ATP [cytosol] + Cadmium [cytosol] + H2O [cytosol] → ADP [cytosol] + Cadmium [extracellular space] + H+ [cytosol] + Phosphate [cytosol]. Cadmium transport out via ABC system (EC 3.6.3.3, 3.6.3.46), encoded by k141_23_33 or k141_35_63.
- ATP [cytosol] + Cellobiose [extracellular space] + H2O [cytosol] → ADP [cytosol] + Cellobiose [cytosol] + H+ [cytosol] + Phosphate [cytosol]. Cellobiose transport via ATP transporter, encoded by k141_31_98.
- ATP [cytosol] + Choline sulfate [extracellular space] + H2O [cytosol] → ADP [cytosol] + Choline sulfate [cytosol] + H+ [cytosol] + Phosphate [cytosol]. Choline sulfate transport in via ABC system, encoded by k141_32_176.
- Coenzyme A [extracellular space] ⇌ Coenzyme A [cytosol]. COAt, no gene assigned.
- ATP [cytosol] + L-Carnitine [extracellular space] + H2O [cytosol] → ADP [cytosol] + L-Carnitine [cytosol] + H+ [cytosol] + Phosphate [cytosol]. L-carnitine transport via ABC system, encoded by k141_32_176.
- ATP [cytosol] + L-Cysteine [extracellular space] + H2O [cytosol] → ADP [cytosol] + L-Cysteine [cytosol] + H+ [cytosol] + Phosphate [cytosol]. L-cysteine transport via ABC system (EC 3.6.3.21), encoded by k141_15_41 or k141_28_153 or k141_28_49 or k141_28_50 or (k141_28_126 and k141_28_156 and k141_28_49).
- Chloride [extracellular space] ⇌ Chloride [cytosol]. Major Facilitator(MFS) TCDB:2.A.1.14.6, encoded by k141_35_74.
- D-Alanine [extracellular space] + H+ [extracellular space] → D-Alanine [cytosol] + H+ [cytosol]. D-alanine transport via proton symport, encoded by k141_35_89 or k141_35_93.
- Dextrin [extracellular space] + H+ [extracellular space] → Dextrin [cytosol] + H+ [cytosol]. Dextrin transport in via proton symport, no gene assigned.
- Ala L asp L [extracellular space] + ATP [cytosol] + H2O [cytosol] → ADP [cytosol] + Ala L asp L [cytosol] + H+ [cytosol] + Phosphate [cytosol]. Dipeptide transport via ABC system  ala asp, encoded by k141_31_128 and k141_31_97 and k141_31_98.
- ATP [cytosol] + Gly glu L [extracellular space] + H2O [cytosol] → ADP [cytosol] + Gly glu L [cytosol] + H+ [cytosol] + Phosphate [cytosol]. Dipeptide transport via ABC system  gly glu, encoded by k141_31_128 and k141_31_97 and k141_31_98.
- ATP [cytosol] + H2O [cytosol] + Met L ala L C8H16N2O3S [extracellular space] → ADP [cytosol] + H+ [cytosol] + Met L ala L C8H16N2O3S [cytosol] + Phosphate [cytosol]. Dipeptide transport via ABC system  met ala, encoded by k141_31_128 and k141_31_97 and k141_31_98.
- ATP [cytosol] + Gly asp L [extracellular space] + H2O [cytosol] → ADP [cytosol] + Gly asp L [cytosol] + H+ [cytosol] + Phosphate [cytosol]. Dipeptide transport via ABC system  gly asp, encoded by k141_31_128 and k141_31_97 and k141_31_98.
- ATP [cytosol] + Gly pro L C7H12N2O3 [extracellular space] + H2O [cytosol] → ADP [cytosol] + Gly pro L C7H12N2O3 [cytosol] + H+ [cytosol] + Phosphate [cytosol]. Dipeptide transport via ABC system  gly pro L, encoded by k141_31_128 and k141_31_97 and k141_31_98.
- ATP [cytosol] + Cys Gly [extracellular space] + H2O [cytosol] → ADP [cytosol] + Cys Gly [cytosol] + H+ [cytosol] + Phosphate [cytosol]. Dipeptide transport via ABC system  cgly, encoded by k141_31_128 and k141_31_97 and k141_31_98.
- Ala L glu L [extracellular space] + ATP [cytosol] + H2O [cytosol] → ADP [cytosol] + Ala L glu L [cytosol] + H+ [cytosol] + Phosphate [cytosol]. Dipeptide transport via ABC system  ala glu, encoded by k141_31_128 and k141_31_97 and k141_31_98.
- ATP [cytosol] + Gly asn L [extracellular space] + H2O [cytosol] → ADP [cytosol] + Gly asn L [cytosol] + H+ [cytosol] + Phosphate [cytosol]. Dipeptide transport via ABC system  gly asn, encoded by k141_31_128 and k141_31_97 and k141_31_98.
- 5'-deoxyribose [cytosol] → 5'-deoxyribose [extracellular space]. 5-Deoxy-D-ribose transport by diffusion, no gene assigned.
- H+ [extracellular space] + D-Serine [extracellular space] → H+ [cytosol] + D-Serine [cytosol]. D-serine transport via proton symport, encoded by k141_35_89 or k141_35_93.
- 1-deoxy-D-xylulose [extracellular space] ⇌ 1-deoxy-D-xylulose [periplasm]. 1-deoxy-d-xyluose transport, no gene assigned.
- ATP [cytosol] + Fe2+ [extracellular space] + H2O [cytosol] → ADP [cytosol] + Fe2+ [cytosol] + H+ [cytosol] + Phosphate [cytosol]. Iron (II) transport via ABC system, encoded by k141_28_11 or k141_31_78 or k141_35_212.
- ATP [cytosol] + Iron (Fe3+) [extracellular space] + H2O [cytosol] → ADP [cytosol] + Iron (Fe3+) [cytosol] + H+ [cytosol] + Phosphate [cytosol]. Iron (III) transport via ABC system (EC 3.6.3.30), encoded by k141_15_145 or k141_15_59 or k141_19_125 or k141_28_161.
- Iron (Fe3+) [extracellular space] ⇌ Iron (Fe3+) [cytosol]. Ferric iron uptake, plasma membrane, encoded by k141_35_103.
- ATP [cytosol] + 2 Citrate [extracellular space] + Iron (Fe3+) [extracellular space] + H2O [cytosol] → ADP [cytosol] + 2 Citrate [cytosol] + Iron (Fe3+) [cytosol] + H+ [cytosol] + Phosphate [cytosol]. Iron  III  dicitrate transport via ABC system, encoded by k141_15_145 or k141_15_59.
- D-Fructose [extracellular space] + Phosphoenolpyruvate [cytosol] → D-Fructose 1-phosphate [cytosol] + Pyruvate [cytosol]. D-fructose transport via PEP:Pyr PTS, encoded by k141_35_168.
- D-Fructose [periplasm] + H+ [periplasm] → D-Fructose [cytosol] + H+ [cytosol]. D-fructose transport in via proton symport (periplasm), encoded by k141_31_219.
- ATP [cytosol] + Galactomannan(n=4 repeat units mannose, alpha-1,4 man) [extracellular space] + H2O [cytosol] → ADP [cytosol] + Galactomannan(n=4 repeat units mannose, alpha-1,4 man) [cytosol] + H+ [cytosol] + Phosphate [cytosol]. Galactomannan transport via ABC system, encoded by k141_31_95 and k141_31_96.
- ATP [cytosol] + Galactomannan(n=6 repeat units mannose, alpha-1,4 man) [extracellular space] + H2O [cytosol] → ADP [cytosol] + Galactomannan(n=6 repeat units mannose, alpha-1,4 man) [cytosol] + H+ [cytosol] + Phosphate [cytosol]. Galactomannan transport via ABC system, encoded by k141_31_95 and k141_31_96.
- Galactitol [extracellular space] + Phosphoenolpyruvate [cytosol] → Galactitol 1-phosphate [cytosol] + Pyruvate [cytosol]. Galactitol transport via PEP:Pyr PTS, encoded by k141_35_168.
- ATP [cytosol] + D-Galactose [extracellular space] + H2O [cytosol] → ADP [cytosol] + D-Galactose [cytosol] + H+ [cytosol] + Phosphate [cytosol]. D-galactose transport via ABC system (EC 3.6.3.17), encoded by k141_30_41 and k141_30_42.
- D-Galactose [extracellular space] + H+ [extracellular space] → D-Galactose [cytosol] + H+ [cytosol]. D galactose transport in via proton symport, encoded by k141_30_16 or k141_31_219 or k141_33_4.
- D-Glucosamine [extracellular space] + Phosphoenolpyruvate [cytosol] → D-Glucosamine 6-phosphate [cytosol] + Pyruvate [cytosol]. D-glucosamine transport via PEP:Pyr PTS, encoded by k141_28_265 or k141_35_168.
- D Gluconate [extracellular space] + H+ [extracellular space] → D Gluconate [cytosol] + H+ [cytosol]. D gluconate transport via proton symport, encoded by k141_35_196.
- D-Gluconate [extracellular space] + H+ [extracellular space] → D-Gluconate [cytosol] + H+ [cytosol]. D-gluconate transport via proton symport, reversible, encoded by k141_35_196.
- ATP [cytosol] + D-Glucose [extracellular space] + H2O [cytosol] → ADP [cytosol] + D-Glucose [cytosol] + H+ [cytosol] + Phosphate [cytosol]. D-glucose transport via ABC system (EC 3.6.3.17), encoded by (k141_18_18 and k141_18_50) or (k141_18_25 and k141_18_5) or (k141_30_41 and k141_30_42) or (k141_18_25 and k141_35_155 and k141_35_156).
- D-Glucose [extracellular space] + Phosphoenolpyruvate [cytosol] → D-Glucose 6-phosphate [cytosol] + Pyruvate [cytosol]. D-glucose transport via PEP:Pyr PTS, encoded by k141_28_265 or k141_35_168 or (k141_28_265 and k141_35_168).
- ATP [cytosol] + L-Glutamine [extracellular space] + H2O [cytosol] → ADP [cytosol] + L-Glutamine [cytosol] + H+ [cytosol] + Phosphate [cytosol]. L-glutamine transport via ABC system (EC 3.6.3.21), encoded by k141_15_41 or k141_28_118 or k141_28_153 or k141_28_49 or k141_28_50 or (k141_28_118 and k141_28_123) or (k141_28_125 and k141_28_153) or (k141_28_49 and k141_28_50) or (k141_28_123 and k141_28_125 and k141_28_126 and k141_28_49) or (k141_28_125 and k141_28_46 and k141_28_47 and k141_28_48).
- ATP [cytosol] + Beta-1,3/1,4-glucan (Barley, n=6, Glc beta1->3,4 Glc) [extracellular space] + H2O [cytosol] → ADP [cytosol] + Beta-1,3/1,4-glucan (Barley, n=6, Glc beta1->3,4 Glc) [cytosol] + H+ [cytosol] + Phosphate [cytosol]. Glucan transport via ATP transporter, no gene assigned.
- ATP [cytosol] + Beta-1,3/1,4-glucan (Barley, n=4, Glc beta1->3,4 Glc) [extracellular space] + H2O [cytosol] → ADP [cytosol] + Beta-1,3/1,4-glucan (Barley, n=4, Glc beta1->3,4 Glc) [cytosol] + H+ [cytosol] + Phosphate [cytosol]. Glucan transport via ATP transporter, no gene assigned.
- ATP [cytosol] + L-Glutamate [extracellular space] + H2O [cytosol] → ADP [cytosol] + L-Glutamate [cytosol] + H+ [cytosol] + Phosphate [cytosol]. L-glutamate transport via ABC system (EC 3.6.3.21), encoded by k141_15_41 or k141_28_153 or k141_28_48 or k141_28_49 or k141_28_50 or (k141_28_49 and k141_28_50).
- ATP [cytosol] + Glycine betaine [extracellular space] + H2O [cytosol] → ADP [cytosol] + Glycine betaine [cytosol] + H+ [cytosol] + Phosphate [cytosol]. Glycine betaine transport via ABC system, encoded by k141_11_4 or k141_19_125 or k141_31_78 or k141_32_176 or (k141_11_4 and k141_11_5).
- ATP [cytosol] + Glycerol 3-phosphate [extracellular space] + H2O [cytosol] → ADP [cytosol] + Glycerol 3-phosphate [cytosol] + H+ [cytosol] + Phosphate [cytosol]. Sn-Glycerol 3-phosphate transport via ABC system (EC 3.6.3.20), encoded by (k141_30_50 and k141_35_156) or (k141_18_25 and k141_28_206 and k141_35_156).
- ATP [cytosol] + Glycine [periplasm] + H2O [cytosol] → ADP [cytosol] + Glycine [cytosol] + H+ [cytosol] + Phosphate [cytosol]. Glycine transport via ABC system, encoded by (k141_28_125 and k141_28_46 and k141_28_48) or (k141_28_181 and k141_28_182 and k141_28_183 and k141_28_184 and k141_28_185).
- ATP [cytosol] + Reduced glutathione [extracellular space] + H2O [cytosol] → ADP [cytosol] + Reduced glutathione [cytosol] + H+ [cytosol] + Phosphate [cytosol]. Glutathione transport, encoded by k141_31_128 or (k141_28_126 and k141_28_49) or (k141_31_128 and k141_31_96) or (k141_31_128 and k141_31_97) or (k141_31_128 and k141_31_96 and k141_31_97).
- Hydrogen sulfide [cytosol] ⇌ Hydrogen sulfide [extracellular space]. H2s transport (diffusion), spontaneous (no gene).
- ATP [cytosol] + H2O [cytosol] + L-Histidine [extracellular space] → ADP [cytosol] + H+ [cytosol] + L-Histidine [cytosol] + Phosphate [cytosol]. L-histidine transport via ABC system (EC 3.6.3.21), encoded by k141_15_41 or k141_28_153 or k141_28_45 or k141_28_49 or k141_28_50.
- H+ [extracellular space] + L-Histidine [extracellular space] → H+ [cytosol] + L-Histidine [cytosol]. L histidine reversible transport via proton symport, encoded by k141_19_4.
- 4-Amino-5-hydroxymethyl-2-methylpyrimidine [extracellular space] + ATP [cytosol] + H2O [cytosol] → 4-Amino-5-hydroxymethyl-2-methylpyrimidine [cytosol] + ADP [cytosol] + H+ [cytosol] + Phosphate [cytosol]. Hydroxymethl pyrimidine phosphate ABC transport, encoded by k141_11_22 and k141_32_191.
- H+ [extracellular space] + Hydroquinone [extracellular space] ⇌ H+ [cytosol] + Hydroquinone [cytosol]. Hydroquinone transport inout via proton symport, no gene assigned.
- ATP [cytosol] + H2O [cytosol] + L-Isoleucine [extracellular space] → ADP [cytosol] + H+ [cytosol] + L-Isoleucine [cytosol] + Phosphate [cytosol]. L-isoleucine transport via ABC system, encoded by k141_15_41 or k141_28_153 or k141_28_49 or k141_28_50 or (k141_28_181 and k141_28_182 and k141_28_183 and k141_28_184 and k141_28_185).
- H+ [extracellular space] + L-Isoleucine [extracellular space] → H+ [cytosol] + L-Isoleucine [cytosol]. L isoleucine reversible transport via proton symport, encoded by k141_5_22 and k141_5_23.
- Myo-Inositol [extracellular space] ⇌ Myo-Inositol [cytosol]. Myo-Inositol transport (transport mechanism unknown - evidence from biolog data), no gene assigned.
- ATP [cytosol] + H2O [cytosol] + Myo-Inositol [extracellular space] → ADP [cytosol] + H+ [cytosol] + Myo-Inositol [cytosol] + Phosphate [cytosol]. Inositol transport in via ABC transport, encoded by k141_18_19 and k141_18_25 and k141_30_42.
- H+ [extracellular space] + Myo-Inositol [extracellular space] → H+ [cytosol] + Myo-Inositol [cytosol]. Inositol transport in via proton symport, encoded by k141_30_16 or k141_31_107.
- ATP [cytosol] + H2O [cytosol] + Lactose [extracellular space] → ADP [cytosol] + H+ [cytosol] + Lactose [cytosol] + Phosphate [cytosol]. Lactose transport via ABC system (import), encoded by (k141_18_18 and k141_18_50) or (k141_18_18 and k141_35_156).
- L-Cysteate [extracellular space] + ATP [cytosol] + H2O [cytosol] → L-Cysteate [cytosol] + ADP [cytosol] + H+ [cytosol] + Phosphate [cytosol]. Cysteate transport via ABC system, encoded by k141_28_217.
- ATP [cytosol] + H2O [cytosol] + L-Leucine [extracellular space] → ADP [cytosol] + H+ [cytosol] + L-Leucine [cytosol] + Phosphate [cytosol]. L-leucine transport via ABC system, encoded by k141_15_41 or k141_28_153 or k141_28_49 or k141_28_50 or (k141_28_181 and k141_28_182 and k141_28_183 and k141_28_184 and k141_28_185).
- L-Leucine [periplasm] + Sodium [periplasm] ⇌ L-Leucine [cytosol] + Sodium [cytosol]. L-leucine transport in via sodium symport, no gene assigned.
- H+ [extracellular space] + L-Leucine [extracellular space] → H+ [cytosol] + L-Leucine [cytosol]. L leucine reversible transport via proton symport, encoded by k141_28_136 or (k141_5_22 and k141_5_23).
- H+ [extracellular space] + Lipoate [extracellular space] → H+ [cytosol] + Lipoate [cytosol]. Lipoate transport via proton symport, encoded by k141_26_5.
- ATP [cytosol] + H2O [cytosol] + Laminaribiose [extracellular space] → ADP [cytosol] + H+ [cytosol] + Laminaribiose [cytosol] + Phosphate [cytosol]. Laminoribiose transport via ABC-transporter, encoded by k141_30_41 and k141_30_42.
- ATP [cytosol] + H2O [cytosol] + Maltoheptaose [extracellular space] → ADP [cytosol] + H+ [cytosol] + Maltoheptaose [cytosol] + Phosphate [cytosol]. MALTHPabc, encoded by k141_18_25 and k141_18_5.
- ATP [cytosol] + H2O [cytosol] + Maltohexaose [extracellular space] → ADP [cytosol] + H+ [cytosol] + Maltohexaose [cytosol] + Phosphate [cytosol]. Maltohexaose transport via ABC system, encoded by k141_18_25 and k141_30_41 and k141_30_42.
- ATP [cytosol] + H2O [cytosol] + Maltotriose [extracellular space] → ADP [cytosol] + H+ [cytosol] + Maltotriose [cytosol] + Phosphate [cytosol]. Maltotriose transport via ABC system (EC 3.6.3), encoded by k141_30_41 or (k141_30_41 and k141_30_42) or (k141_18_25 and k141_30_41 and k141_30_42).
- ATP [cytosol] + H2O [cytosol] + Maltose [extracellular space] → ADP [cytosol] + H+ [cytosol] + Maltose [cytosol] + Phosphate [cytosol]. Maltose transport via ABC system (EC 3.6.3.19), encoded by k141_18_25 or k141_30_41 or (k141_18_18 and k141_18_50) or (k141_18_25 and k141_18_5) or (k141_18_4 and k141_18_5) or (k141_30_41 and k141_30_42) or (k141_18_25 and k141_35_155 and k141_35_156) or (k141_30_41 and k141_30_42 and k141_30_44).
- Maltose [extracellular space] + Phosphoenolpyruvate [cytosol] → Maltose 6'-phosphate [cytosol] + Pyruvate [cytosol]. Maltose transport via PEP:Pyr PTS, encoded by k141_28_265 or k141_35_168 or (k141_28_265 and k141_35_168).
- D-Malate [extracellular space] ⇌ D-Malate [cytosol]. D-Malate transport (transport mechanism unknown - evidence from biolog data), no gene assigned.
- ATP [cytosol] + H2O [cytosol] + Mannobiose (beta-1,4) [extracellular space] → ADP [cytosol] + H+ [cytosol] + Mannobiose (beta-1,4) [cytosol] + Phosphate [cytosol]. Mannobiose transport via ABC transporter, encoded by k141_31_98.
- ATP [cytosol] + H2O [cytosol] + Mannotriose (beta-1,4) [extracellular space] → ADP [cytosol] + H+ [cytosol] + Mannotriose (beta-1,4) [cytosol] + Phosphate [cytosol]. Mannotriose transport via ABC transporter, encoded by k141_31_98.
- D-Mannose [extracellular space] + Phosphoenolpyruvate [cytosol] → D-Mannose 6-phosphate [cytosol] + Pyruvate [cytosol]. D-mannose transport via PEP:Pyr PTS, encoded by k141_35_168 or (k141_28_265 and k141_35_168).
- ATP [cytosol] + H2O [cytosol] + Melibiose [extracellular space] → ADP [cytosol] + H+ [cytosol] + Melibiose [cytosol] + Phosphate [cytosol]. Melibiose transport via ABC system (import), encoded by k141_30_41 and k141_30_42.
- ATP [cytosol] + H2O [cytosol] + D-Methionine [extracellular space] → ADP [cytosol] + H+ [cytosol] + D-Methionine [cytosol] + Phosphate [cytosol]. D-methionine transport via ABC system, encoded by (k141_11_4 and k141_11_5 and k141_11_6) or (k141_28_126 and k141_28_153 and k141_28_154).
- ATP [cytosol] + H2O [cytosol] + L-Methionine Sulfoxide [extracellular space] → ADP [cytosol] + H+ [cytosol] + L-Methionine Sulfoxide [cytosol] + Phosphate [cytosol]. L-Methionine S-oxide transport via ABC system, encoded by k141_11_4 and k141_11_6.
- ATP [cytosol] + H2O [cytosol] + L-methionine-R-sulfoxide [extracellular space] → ADP [cytosol] + H+ [cytosol] + L-methionine-R-sulfoxide [cytosol] + Phosphate [cytosol]. L-Methionine R-oxide transport via ABC system, encoded by k141_11_4 and k141_11_6.
- ATP [cytosol] + H2O [cytosol] + L methionine R oxide [extracellular space] → ADP [cytosol] + H+ [cytosol] + L methionine R oxide [cytosol] + Phosphate [cytosol]. L methionine R oxide transport via ABC system, encoded by (k141_11_4 and k141_11_5 and k141_11_6) or (k141_28_126 and k141_28_153 and k141_28_154).
- ATP [cytosol] + H2O [cytosol] + L Methionine S oxide [extracellular space] → ADP [cytosol] + H+ [cytosol] + L Methionine S oxide [cytosol] + Phosphate [cytosol]. L methionine S oxide transport via ABC system, encoded by (k141_11_4 and k141_11_5 and k141_11_6) or (k141_28_126 and k141_28_153 and k141_28_154).
- ATP [cytosol] + H2O [cytosol] + L-Methionine [extracellular space] → ADP [cytosol] + H+ [cytosol] + L-Methionine [cytosol] + Phosphate [cytosol]. L-methionine transport via ABC system, encoded by k141_11_4 or k141_15_41 or k141_28_153 or k141_28_49 or k141_28_50 or (k141_11_4 and k141_11_6) or (k141_11_4 and k141_11_5 and k141_11_6) or (k141_28_126 and k141_28_153 and k141_28_154).
- D-Mannitol [extracellular space] + Phosphoenolpyruvate [cytosol] → D-Mannitol 1-phosphate [cytosol] + Pyruvate [cytosol]. Mannitol transport via PEP:Pyr PTS, encoded by k141_35_168.
- ATP [cytosol] + H2O [cytosol] + Methanesulfonate [extracellular space] → ADP [cytosol] + H+ [cytosol] + Methanesulfonate [cytosol] + Phosphate [cytosol]. Methanesulfonate transport via ABC system, encoded by k141_28_217.
- 2 H+ [extracellular space] + Sodium [cytosol] → 2 H+ [cytosol] + Sodium [extracellular space]. Sodium proton antiporter (H:NA is 2), encoded by k141_35_119.
- Oxalate [extracellular space] ⇌ Oxalate [cytosol]. OXAt_1, no gene assigned.
- Phenylethyl alcohol [cytosol] ⇌ Phenylethyl alcohol [extracellular space]. Phenylethylalcohol transport, no gene assigned.
- H+ [extracellular space] + L-Phenylalanine [extracellular space] → H+ [cytosol] + L-Phenylalanine [cytosol]. L phenylalanine reversible transport via proton symport, encoded by k141_35_93 or (k141_28_333 and k141_35_89).
- ATP [cytosol] + H2O [cytosol] + Phosphate [extracellular space] → ADP [cytosol] + H+ [cytosol] + 2 Phosphate [cytosol]. Phosphate transport via ABC system (EC 3.6.3.27), encoded by k141_35_281 or k141_35_282 or k141_35_283 or (k141_35_281 and k141_35_283) or (k141_35_282 and k141_35_283) or (k141_35_280 and k141_35_282 and k141_35_283) or (k141_35_281 and k141_35_282 and k141_35_283) or (k141_35_280 and k141_35_281 and k141_35_282 and k141_35_283).
- Propanoyl phosphate [extracellular space] ⇌ Propanoyl phosphate [cytosol]. Propanoyl phosphate transport (transport mechanism unknown - evidence from biolog data), no gene assigned.
- ATP [cytosol] + H2O [cytosol] + Diphosphate [extracellular space] → ADP [cytosol] + H+ [cytosol] + Phosphate [cytosol] + Diphosphate [cytosol]. Diphosphate transport in via ABC system, encoded by k141_35_283.
- ATP [cytosol] + H2O [cytosol] + Proline-histidine-glutamine tripeptide [extracellular space] → ADP [cytosol] + H+ [cytosol] + Phosphate [cytosol] + Proline-histidine-glutamine tripeptide [cytosol]. Tripeptide Opp3 transport, encoded by k141_28_142 and k141_31_95 and k141_31_97.
- ATP [cytosol] + H2O [cytosol] + L-Proline [extracellular space] → ADP [cytosol] + H+ [cytosol] + Phosphate [cytosol] + L-Proline [cytosol]. L-proline transport via ABC system, encoded by k141_11_4 or k141_15_41 or k141_28_153 or k141_28_49 or k141_28_50 or (k141_11_4 and k141_11_5).
- ATP [cytosol] + H2O [cytosol] + Putrescine [extracellular space] → ADP [cytosol] + H+ [cytosol] + Phosphate [cytosol] + Putrescine [cytosol]. Putrescine transport via ABC system (EC 3.6.3.31), encoded by k141_18_51 or k141_28_161 or k141_28_27 or k141_35_108 or k141_5_8 or (k141_28_205 and k141_32_138).
- Agmatine [periplasm] + Putrescine [cytosol] ⇌ Agmatine [cytosol] + Putrescine [periplasm]. Agmatine/putrescine antiporter (periplasm), encoded by k141_35_89.
- H+ [extracellular space] + Riboflavin C17H20N4O6 [extracellular space] → H+ [cytosol] + Riboflavin C17H20N4O6 [cytosol]. Riboflavin transport in via proton symport, encoded by k141_28_27 and k141_32_204.
- L-Rhamnose [extracellular space] ⇌ L-Rhamnose [cytosol]. L-Rhamnose transport (transport mechanism unknown - evidence from biolog data), no gene assigned.
- ATP [cytosol] + H2O [cytosol] + L-Rhamnose [extracellular space] → ADP [cytosol] + H+ [cytosol] + Phosphate [cytosol] + L-Rhamnose [cytosol]. L-rhamnose transport (ATP-dependent), encoded by k141_31_128 and k141_31_131 and k141_31_95 and k141_31_96.
- ATP [cytosol] + H2O [cytosol] + Serine-glutamine-glycine tripeptide [extracellular space] → ADP [cytosol] + H+ [cytosol] + Phosphate [cytosol] + Serine-glutamine-glycine tripeptide [cytosol]. Tripeptide transport, encoded by k141_28_142 and k141_31_95 and k141_31_97.
- ATP [cytosol] + H2O [cytosol] + L-Serine [periplasm] → ADP [cytosol] + H+ [cytosol] + Phosphate [cytosol] + L-Serine [cytosol]. L-serine transport via ABC system (periplasm), encoded by k141_28_181 and k141_28_182 and k141_28_183 and k141_28_184 and k141_28_185.
- H+ [extracellular space] + L-Serine [extracellular space] → H+ [cytosol] + L-Serine [cytosol]. L serine reversible transport via proton symport, encoded by k141_35_89 or k141_35_93.
- H+ [extracellular space] + Shikimate [extracellular space] → H+ [cytosol] + Shikimate [cytosol]. SKMt2, encoded by k141_35_85.
- ATP [cytosol] + H2O [cytosol] + Iron bound extracellular staphyloferrin B [extracellular space] → ADP [cytosol] + Fe2+ [cytosol] + H+ [cytosol] + Phosphate [cytosol] + Staphyloferrin B [cytosol]. Siderophore Mediated Iron Acquisition: Staphyloferrin A transport via ABC, encoded by k141_31_78.
- Staphyloferrin B [cytosol] → Staphyloferrin B [extracellular space]. STFRNBt, no gene assigned.
- ATP [cytosol] + H2O [cytosol] + Iron bound extracellular staphyloferrin A [extracellular space] → ADP [cytosol] + Fe2+ [cytosol] + H+ [cytosol] + Phosphate [cytosol] + Staphyloferrin A [cytosol]. Siderophore Mediated Iron Acquisition: Staphyloferrin B transport via ABC, encoded by k141_31_78.
- ATP [cytosol] + H2O [cytosol] + Staphyloferrin A [cytosol] → ADP [cytosol] + H+ [cytosol] + Phosphate [cytosol] + Staphyloferrin A [extracellular space]. Siderophore Mediated Iron Acquisition: Staphyloferrin A export, encoded by k141_31_78.
- ATP [cytosol] + H2O [cytosol] + Spermidine [extracellular space] → ADP [cytosol] + H+ [cytosol] + Phosphate [cytosol] + Spermidine [cytosol]. Spermidine transport via ABC system (EC 3.6.3.31), encoded by k141_18_51 or k141_28_161 or k141_28_27 or (k141_28_205 and k141_32_138).
- ATP [cytosol] + H2O [cytosol] + Sucrose [periplasm] → ADP [cytosol] + H+ [cytosol] + Phosphate [cytosol] + Sucrose [cytosol]. Sucrose ABC transporter (periplasm), encoded by k141_18_25 and k141_30_42 and k141_35_156.
- Phosphoenolpyruvate [cytosol] + Sucrose [extracellular space] → Pyruvate [cytosol] + Sucrose 6-phosphate [cytosol]. Sucrose transport via PEP:Pyr PTS, encoded by k141_28_265 or k141_35_168 or (k141_28_265 and k141_35_168).
- ATP [cytosol] + H2O [cytosol] + Sulfate [extracellular space] → ADP [cytosol] + H+ [cytosol] + Phosphate [cytosol] + Sulfate [cytosol]. Sulfate transport via ABC system (EC 3.6.3.25), encoded by k141_31_100 or k141_31_159 or k141_32_191.
- Sulfur [extracellular space] ⇌ Sulfur [cytosol]. Sulfur diffusion, spontaneous (no gene).
- Succinate [cytosol] + L-tartrate [extracellular space] ⇌ Succinate [extracellular space] + L-tartrate [cytosol]. Tartrate/succinate antiporter, no gene assigned.
- ATP [cytosol] + H2O [cytosol] + Taurine [extracellular space] → ADP [cytosol] + H+ [cytosol] + Phosphate [cytosol] + Taurine [cytosol]. Taurine transport via ABC system (EC 3.6.3.36), encoded by k141_28_217 or k141_32_93 or k141_5_8.
- ATP [cytosol] + H2O [cytosol] + Thiamin [extracellular space] → ADP [cytosol] + H+ [cytosol] + Phosphate [cytosol] + Thiamin [cytosol]. Thiamine transport via ABC system, encoded by k141_11_22 and k141_32_191.
- H+ [extracellular space] + L-Threonine [extracellular space] → H+ [cytosol] + L-Threonine [cytosol]. L threonine reversible transport via proton symport, encoded by k141_35_93.
- ATP [cytosol] + H2O [cytosol] + Trehalose [extracellular space] → ADP [cytosol] + H+ [cytosol] + Phosphate [cytosol] + Trehalose [cytosol]. Trehalose  transport via ABC system, encoded by k141_30_41 or (k141_18_25 and k141_18_5).
- Phosphoenolpyruvate [cytosol] + Trehalose [extracellular space] → Pyruvate [cytosol] + Alpha,alpha'-Trehalose 6-phosphate [cytosol]. Trehalose transport via PEP:Pyr PTS (EC 2.7.1.69), encoded by k141_35_168.
- H+ [extracellular space] + L-Tryptophan [extracellular space] → H+ [cytosol] + L-Tryptophan [cytosol]. L tryptophan reversible transport via proton symport, encoded by k141_35_89 or k141_35_93.
- ATP [cytosol] + H2O [cytosol] + Thiosulfate [extracellular space] → ADP [cytosol] + H+ [cytosol] + Phosphate [cytosol] + Thiosulfate [cytosol]. Thiosulfate transport via ABC system (EC 3.6.3.25), encoded by k141_31_100.
- H+ [extracellular space] + L-Tyrosine [extracellular space] → H+ [cytosol] + L-Tyrosine [cytosol]. L tyrosine reversible transport via proton symport, encoded by k141_35_89 or k141_35_93.
- H+ [extracellular space] + Urate [extracellular space] → H+ [cytosol] + Urate [cytosol]. Urate permease, encoded by k141_15_124.
- H+ [extracellular space] + Uracil [extracellular space] → H+ [cytosol] + Uracil [cytosol]. Uracil transport in via proton symport, encoded by k141_32_177 or k141_5_4.
- ATP [cytosol] + H2O [cytosol] + L-Valine [extracellular space] → ADP [cytosol] + H+ [cytosol] + Phosphate [cytosol] + L-Valine [cytosol]. L-valine transport via ABC system, encoded by k141_15_41 or k141_28_153 or k141_28_49 or k141_28_50 or (k141_28_181 and k141_28_182 and k141_28_183 and k141_28_184 and k141_28_185).
- H+ [extracellular space] + L-Valine [extracellular space] → H+ [cytosol] + L-Valine [cytosol]. L valine reversible transport via proton symport, encoded by k141_28_136 or (k141_5_22 and k141_5_23).
- H+ [extracellular space] + Xanthine [extracellular space] → H+ [cytosol] + Xanthine [cytosol]. Xanthine transport in via proton symport, encoded by k141_15_124.
- ATP [cytosol] + H2O [cytosol] + Xylotriose [extracellular space] → ADP [cytosol] + H+ [cytosol] + Phosphate [cytosol] + Xylotriose [cytosol]. Xylotriose ABC transport, encoded by k141_15_119.
- ATP [cytosol] + H2O [cytosol] + Xylan (4 backbone units, 1 glcur side chain) [extracellular space] → ADP [cytosol] + H+ [cytosol] + Phosphate [cytosol] + Xylan (4 backbone units, 1 glcur side chain) [cytosol]. Oligo-xylan ABC transport, encoded by k141_15_119 or (k141_31_128 and k141_31_95 and k141_31_96).
- ATP [cytosol] + H2O [cytosol] + Xylobiose [extracellular space] → ADP [cytosol] + H+ [cytosol] + Phosphate [cytosol] + Xylobiose [cytosol]. Xylobiose ABC transport, encoded by k141_15_119.
- ATP [cytosol] + H2O [cytosol] + D-Xylose [extracellular space] → ADP [cytosol] + H+ [cytosol] + Phosphate [cytosol] + D-Xylose [cytosol]. D-xylose transport via ABC system, encoded by k141_15_119 or k141_32_191 or (k141_31_128 and k141_31_95 and k141_31_96).
- H+ [extracellular space] + D-Xylose [extracellular space] → H+ [cytosol] + D-Xylose [cytosol]. D-xylose transport in via proton symport, encoded by k141_18_51 or k141_30_16.
- Folate [extracellular space] → Folate [cytosol]. Facilitated diffusion, encoded by k141_28_27 and k141_32_204.
- R Acetoin [extracellular space] + ATP [cytosol] + H2O [cytosol] → R Acetoin [cytosol] + ADP [cytosol] + H+ [cytosol] + Phosphate [cytosol]. Acetoin transport via ABC system, encoded by k141_28_24 or (k141_19_125 and k141_28_116 and k141_28_118).
- R Acetoin [cytosol] + ATP [cytosol] + H2O [cytosol] → R Acetoin [extracellular space] + ADP [cytosol] + H+ [cytosol] + Phosphate [cytosol]. Acetoin efflux  via ABC system, encoded by k141_19_125 and k141_28_116 and k141_28_118.
- Cadmium [cytosol] + H+ [extracellular space] + Potassium [extracellular space] → Cadmium [extracellular space] + H+ [cytosol] + Potassium [cytosol]. Cadminum transport out via antiport, encoded by k141_31_152.
- Potassium [extracellular space] ⇌ Potassium [cytosol]. Potassium transport via uniport (facilitated diffusion), encoded by k141_32_155.
- Potassium [cytosol] + Ammonium [extracellular space] → Potassium [extracellular space] + Ammonium [cytosol]. Ammonium transport out via K+ antiport, encoded by k141_35_120.
- ATP [cytosol] + H2O [cytosol] + Potassium [extracellular space] → ADP [cytosol] + H+ [cytosol] + Potassium [cytosol] + Phosphate [cytosol]. Potassium ABC transporter (EC 3.6.3.10, 3.6.3.12), encoded by k141_35_63.
- H+ [extracellular space] + Potassium [extracellular space] + Zinc [cytosol] → H+ [cytosol] + Potassium [cytosol] + Zinc [extracellular space]. Zinc transport out via antiport, encoded by k141_31_152.
- ATP [cytosol] + H2O [cytosol] + Zinc [extracellular space] → ADP [cytosol] + H+ [cytosol] + Phosphate [cytosol] + Zinc [cytosol]. Zinc transport via ABC system (EC 3.6.3.5), encoded by k141_15_145 or k141_15_146 or k141_15_59 or k141_31_159 or k141_35_63 or (k141_15_144 and k141_15_145) or (k141_28_143 and k141_28_145 and k141_28_146).
- ATP [cytosol] + Choline [extracellular space] + H2O [cytosol] → ADP [cytosol] + Choline [cytosol] + H+ [cytosol] + Phosphate [cytosol]. Choline transport via ABC system, encoded by k141_19_125 or k141_31_78 or k141_32_176.
- ATP [cytosol] + Choline [cytosol] + H2O [cytosol] → ADP [cytosol] + Choline [extracellular space] + H+ [cytosol] + Phosphate [cytosol]. T00114b, no gene assigned.
- Co2+ [cytosol] ⇌ Co2+ [extracellular space]. Cobalt (Co+2) transport via diffusion (extracellular to cytoplasm), encoded by k141_32_108.
- ATP [cytosol] + Co2+ [extracellular space] + H2O [cytosol] → ADP [cytosol] + Co2+ [cytosol] + H+ [cytosol] + Phosphate [cytosol]. Cobalt transport via ABC system, encoded by k141_15_74 or k141_28_27 or k141_32_204 or (k141_28_143 and k141_28_145 and k141_28_146).
- ATP [cytosol] + Copper [extracellular space] + H2O [cytosol] → ADP [cytosol] + Copper [cytosol] + H+ [cytosol] + Phosphate [cytosol]. Copper transport via ABC system (EC 3.6.3.4), encoded by k141_23_33.
- ATP [cytosol] + Copper [cytosol] + H2O [cytosol] → ADP [cytosol] + Copper [extracellular space] + H+ [cytosol] + Phosphate [cytosol]. Copper export via ATPase (EC 3.6.3.4), encoded by k141_23_33.
- ATP [cytosol] + H2O [cytosol] + Magnesium [extracellular space] → ADP [cytosol] + H+ [cytosol] + Magnesium [cytosol] + Phosphate [cytosol]. Magnesium transport via ABC system (EC 3.6.3.2), encoded by k141_32_108.
- Magnesium [cytosol] ⇌ Magnesium [extracellular space]. Magnesium transport in/out via permease (no H+), encoded by k141_32_108.
- ATP [cytosol] + H2O [cytosol] + Manganese [extracellular space] → ADP [cytosol] + H+ [cytosol] + Manganese [cytosol] + Phosphate [cytosol]. Manganese transport via ABC system (EC 3.6.3.35), encoded by k141_31_159 or k141_32_80 or (k141_15_144 and k141_15_145) or (k141_15_145 and k141_15_146).
- ATP [cytosol] + H2O [cytosol] + Manganese [cytosol] → ADP [cytosol] + H+ [cytosol] + Manganese [extracellular space] + Phosphate [cytosol]. T0034b (EC 3.6.3.35), encoded by k141_15_146.
- H+ [extracellular space] + Manganese [extracellular space] → H+ [cytosol] + Manganese [cytosol]. Manganese transport in via proton symport, encoded by k141_14_19.
- 2 H+ [extracellular space] + Manganese [cytosol] → 2 H+ [cytosol] + Manganese [extracellular space]. Mn2t, encoded by k141_14_19.
- ATP [cytosol] + H2O [cytosol] + Molybdate [extracellular space] → ADP [cytosol] + H+ [cytosol] + Molybdate [cytosol] + Phosphate [cytosol]. Molybdate transport via ABC system (EC 3.6.3.29), encoded by k141_28_205 and k141_35_238.
- ATP [cytosol] + H2O [cytosol] + Molybdate [cytosol] → ADP [cytosol] + H+ [cytosol] + Molybdate [extracellular space] + Phosphate [cytosol]. T06232b (EC 3.6.3.29), encoded by k141_28_205 and k141_35_238.
- ATP [cytosol] + H2O [cytosol] + Nickel [extracellular space] → ADP [cytosol] + H+ [cytosol] + Nickel [cytosol] + Phosphate [cytosol]. Nickel transport via ABC system (EC 3.6.3.24), encoded by k141_11_5 or k141_31_130 or (k141_28_142 and k141_31_130 and k141_31_96) or (k141_28_143 and k141_28_145 and k141_28_146).
- Nickel [cytosol] ⇌ Nickel [extracellular space]. Nickel transport in/out via permease(noH+), no gene assigned.
- ATP [cytosol] + H2O [cytosol] + D-Ribose [extracellular space] → ADP [cytosol] + H+ [cytosol] + Phosphate [cytosol] + D-Ribose [cytosol]. D-ribose transport via ABC system (EC 3.6.3.17), encoded by k141_15_102 or k141_15_74 or k141_19_125 or (k141_18_18 and k141_18_50) or (k141_18_25 and k141_18_5) or (k141_18_25 and k141_35_155 and k141_35_156).
- ATP [cytosol] + H2O [cytosol] + D-Ribose [cytosol] → ADP [cytosol] + H+ [cytosol] + Phosphate [cytosol] + D-Ribose [extracellular space]. D ribose transport out via ABC system, encoded by k141_15_74.

Genes: k141_28_265, k141_35_168, k141_28_24, k141_19_125, k141_28_116, k141_28_118, k141_35_89, k141_15_41, k141_28_153, k141_28_49, k141_28_50, k141_28_181, k141_28_182, k141_28_183, k141_28_184, k141_28_185, k141_18_5, k141_18_50, k141_18_42, k141_18_51, k141_30_16, k141_28_48, k141_11_18, k141_19_4, k141_28_27, k141_32_204, k141_18_13, k141_23_33, k141_35_63, k141_31_152, k141_31_98, k141_31_78, k141_32_176, k141_32_108, k141_15_74, k141_28_143, k141_28_145, k141_28_146, k141_28_126, k141_28_156, k141_35_74, k141_35_93, k141_31_128, k141_31_97, k141_28_11, k141_35_212, k141_15_145, k141_15_59, k141_28_161, k141_35_103, k141_31_219, k141_31_95, k141_31_96, k141_30_41, k141_30_42, k141_33_4, k141_35_196, k141_18_18, k141_18_25, k141_35_155, k141_35_156, k141_28_123, k141_28_125, k141_28_46, k141_28_47, k141_11_4, k141_11_5, k141_30_50, k141_28_206, k141_28_45, k141_11_22, k141_32_191, k141_5_22, k141_5_23, k141_18_19, k141_31_107, k141_32_155, k141_28_217, k141_28_136, k141_26_5, k141_18_4, k141_30_44, k141_11_6, k141_28_154, k141_31_159, k141_32_80, k141_15_144, k141_15_146, k141_14_19, k141_28_205, k141_35_238, k141_35_119, k141_35_120, k141_31_130, k141_28_142, k141_28_333, k141_35_281, k141_35_282, k141_35_283, k141_35_280, k141_35_108, k141_5_8, k141_32_138, k141_15_102, k141_31_131, k141_35_85, k141_31_100, k141_32_93, k141_15_124, k141_32_177, k141_5_4, k141_15_119